SRR9220386.asm1 (Gibbons-Lab/2021_microbiome_course_data): Transport, Inner Membrane (part 1 of 2)
Organism: an organism or community that the file does not name
173 reactions and 122 genes.
The model file names no subsystems; reactions are grouped by the subsystem or pathway that their identifiers have in BiGG, VMH, KEGG or MetaCyc, so a group may be only a fragment of its pathway.

1. 1,2 diacylglycerol transport via flipping (periplasm to cytoplasm, n-C14:0) (12DGR140tipp)
   1,2-Diacyl-sn-glycerol (ditetradecanoyl, n-C14:0) [periplasm] -> 1,2-Diacyl-sn-glycerol (ditetradecanoyl, n-C14:0) [cytosol]

2. 1,2 diacylglycerol transport via flipping (periplasm to cytoplasm, n-C14:1) (12DGR141tipp)
   1,2-Diacyl-sn-glycerol (ditetradec-7-enoyl, n-C14:1) [periplasm] -> 1,2-Diacyl-sn-glycerol (ditetradec-7-enoyl, n-C14:1) [cytosol]

3. 1,2 diacylglycerol transport via flipping (periplasm to cytoplasm, n-C16:0) (12DGR160tipp)
   1,2-Diacyl-sn-glycerol (dihexadecanoyl, n-C16:0) [periplasm] -> 1,2-Diacyl-sn-glycerol (dihexadecanoyl, n-C16:0) [cytosol]

4. 1,2 diacylglycerol transport via flipping (periplasm to cytoplasm, n-C16:1) (12DGR161tipp)
   1,2-Diacyl-sn-glycerol (dihexadec-9-enoyl, n-C16:1) [periplasm] -> 1,2-Diacyl-sn-glycerol (dihexadec-9-enoyl, n-C16:1) [cytosol]

5. 1,2 diacylglycerol transport via flipping (periplasm to cytoplasm, n-C18:0) (12DGR180tipp)
   1,2-Diacyl-sn-glycerol (dioctadecanoyl, n-C18:0) [periplasm] -> 1,2-Diacyl-sn-glycerol (dioctadecanoyl, n-C18:0) [cytosol]

6. 1,2 diacylglycerol transport via flipping (periplasm to cytoplasm, n-C18:1) (12DGR181tipp)
   1,2-Diacyl-sn-glycerol (dioctadec-11-enoyl, n-C18:1) [periplasm] -> 1,2-Diacyl-sn-glycerol (dioctadec-11-enoyl, n-C18:1) [cytosol]

7. 2-Acyl-sn-glycero-3-phosphatidate (n-C12:0) transporter via facilitated diffusion (periplasm) (2AGPA120tipp)
   2-dodecanoyl-sn-glycerol 3-phosphate [periplasm] -> 2-dodecanoyl-sn-glycerol 3-phosphate [cytosol]

8. 2-Acyl-sn-glycero-3-phosphoethanolamine (n-C12:0) transporter via facilitated diffusion (periplasm) (2AGPE120tipp)
   2-Acyl-sn-glycero-3-phosphoethanolamine (n-C12:0) [periplasm] -> 2-Acyl-sn-glycero-3-phosphoethanolamine (n-C12:0) [cytosol]

9. 2-Acyl-sn-glycero-3-phosphoethanolamine (n-C14:1) transporter via facilitated diffusion (periplasm) (2AGPE141tipp)
   2-Acyl-sn-glycero-3-phosphoethanolamine (n-C14:1) [periplasm] -> 2-Acyl-sn-glycero-3-phosphoethanolamine (n-C14:1) [cytosol]

10. N-Acetyl-D-glucosamine transport via PEP:Pyr PTS  (periplasm) (ACGAptspp)
   N-Acetyl-D-glucosamine [periplasm] + Phosphoenolpyruvate [cytosol] -> N-Acetyl-D-glucosamine 6-phosphate [cytosol] + Pyruvate [cytosol]
   Genes: (k141_42_122 and k141_47_7) or (k141_42_122 and k141_47_7 and k141_47_8)

11. N-acetyl-D-mannosamine transport via PTS  (periplasm) (ACMANAptspp)
   N-Acetyl-D-mannosamine [periplasm] + Phosphoenolpyruvate [cytosol] -> N-Acetyl-D-mannosamine 6-phosphate [cytosol] + Pyruvate [cytosol]
   Genes: (k141_36_93 and k141_36_94 and k141_36_95 and k141_47_7) or (k141_36_93 and k141_36_94 and k141_36_95 and k141_47_7 and k141_47_8)

12. N-acetylmuramate transport via PEP:Pyr PTS (periplasm) (ACMUMptspp)
   N-Acetylmuramate [periplasm] + Phosphoenolpyruvate [cytosol] -> N-acetylmuramate 6-phosphate [cytosol] + Pyruvate [cytosol]
   Genes: (k141_47_7 and k141_47_8) or (k141_22_29 and k141_47_7 and k141_47_8)

13. Adenine transport via proton symport (reversible) (periplasm) (ADEt2rpp)
   Adenine [periplasm] + H+ [periplasm] -> Adenine [cytosol] + H+ [cytosol]
   Genes: k141_33_67 or k141_61_27

14. Adenosine transport in via proton symport (periplasm) (ADNt2pp)
   Adenosine [periplasm] + H+ [periplasm] -> Adenosine [cytosol] + H+ [cytosol]
   Genes: k141_55_148

15. D-alanyl-D-alanine (DalaDala) transport via ABC system (periplasm) (ALAALAabcpp)
   D-Alanyl-D-alanine [periplasm] + ATP [cytosol] + H2O [cytosol] -> ADP [cytosol] + D-Alanyl-D-alanine [cytosol] + H+ [cytosol] + Phosphate [cytosol]
   Genes: k141_36_30 or (k141_42_69 and k141_44_72 and k141_44_73) or (k141_42_69 and k141_42_70 and k141_44_73 and k141_44_76) or (k141_42_69 and k141_44_72 and k141_44_73 and k141_44_74) or (k141_42_70 and k141_44_71 and k141_44_73 and k141_44_74) or (k141_42_69 and k141_42_70 and k141_44_73 and k141_44_74 and k141_44_76) or (k141_42_69 and k141_44_72 and k141_44_73 and k141_44_74 and k141_44_76)

16. D-allose transport via ABC system (periplasm) (ALLabcpp)
   D-Allose [periplasm] + ATP [cytosol] + H2O [cytosol] -> ADP [cytosol] + D-Allose [cytosol] + H+ [cytosol] + Phosphate [cytosol]
   Genes: k141_42_136

17. Arbutin transport via PEP:Pyr PTS (periplasm) (ARBTptspp)
   Arbutin [periplasm] + Phosphoenolpyruvate [cytosol] -> Arbutin 6-phosphate [cytosol] + Pyruvate [cytosol]
   Genes: (k141_16_246 and k141_47_7 and k141_47_8) or (k141_47_7 and k141_47_8 and k141_54_11)

18. L-arginine transport via ABC system (periplasm) (ARGabcpp), EC 3.6.3.21
   L-Arginine [periplasm] + ATP [cytosol] + H2O [cytosol] -> ADP [cytosol] + L-Arginine [cytosol] + H+ [cytosol] + Phosphate [cytosol]
   Genes: k141_42_16 or k141_44_82 or (k141_30_2 and k141_30_3) or (k141_30_2 and k141_35_32) or (k141_42_15 and k141_55_8) or (k141_42_16 and k141_55_10) or (k141_44_82 and k141_6_94)

19. Arginine/ornithine antiporter (periplasm) (ARGORNt7pp)
   L-Arginine [periplasm] + Ornithine [cytosol] <-> L-Arginine [cytosol] + Ornithine [periplasm]
   Genes: k141_22_32

20. Ornithine transport via ABC system (periplasm) (ORNabcpp), EC 3.6.3.21
   ATP [cytosol] + H2O [cytosol] + Ornithine [periplasm] -> ADP [cytosol] + H+ [cytosol] + Ornithine [cytosol] + Phosphate [cytosol]
   Genes: k141_42_16 or (k141_42_15 and k141_55_8) or (k141_42_16 and k141_55_10) or (k141_35_32 and k141_42_15 and k141_44_82 and k141_44_83)

21. L lysine transport in via proton symport  periplasm (ARGt2pp)
   L-Arginine [periplasm] + H+ [periplasm] -> L-Arginine [cytosol] + H+ [cytosol]
   Genes: k141_44_120

22. L-asparagine reversible transport via proton symport (periplasm) (ASNt2rpp)
   L-Asparagine [periplasm] + H+ [periplasm] -> L-Asparagine [cytosol] + H+ [cytosol]
   Genes: k141_33_58

23. L-aspartate transport via ABC system (periplasm) (ASPabcpp), EC 3.6.3.21
   L-Aspartate [periplasm] + ATP [cytosol] + H2O [cytosol] -> ADP [cytosol] + L-Aspartate [cytosol] + H+ [cytosol] + Phosphate [cytosol]
   Genes: (k141_30_2 and k141_35_32) or (k141_55_7 and k141_55_9) or (k141_55_10 and k141_55_7 and k141_55_9)

24. L-aspartate uptake via facillitated diffusion (ASPtpp)
   L-Aspartate [periplasm] <-> L-Aspartate [cytosol]
   Genes: k141_36_103

25. L-aspartate transport in via proton symport (periplasm) (ASPt2pp)
   L-Aspartate [periplasm] + H+ [periplasm] -> L-Aspartate [cytosol] + H+ [cytosol]
   Genes: k141_16_295

26. Beta-alanine transport in via proton symport (periplasm) (BALAt2pp)
   Beta-Alanine [periplasm] + H+ [periplasm] -> Beta-Alanine [cytosol] + H+ [cytosol]
   Genes: k141_42_17 or k141_44_142

27. Calcium transport via ABC system (periplasm) (CA2abcpp), EC 3.6.3.8
   ATP [cytosol] + Calcium [periplasm] + H2O [cytosol] -> ADP [cytosol] + Calcium [cytosol] + H+ [cytosol] + Phosphate [cytosol]
   Genes: k141_22_8 or k141_2_30 or k141_61_16

28. Cellobiose transport via PEPPyr PTS (CELBpts)
   Cellobiose [extracellular space] + Phosphoenolpyruvate [cytosol] -> 6-Phospho-beta-D-glucosyl-(1,4)-D-glucose [cytosol] + Pyruvate [cytosol]
   Genes: (k141_47_7 and k141_47_8) or (k141_10_110 and k141_33_21 and k141_47_8) or (k141_10_70 and k141_47_7 and k141_47_8) or (k141_16_246 and k141_47_7 and k141_47_8) or (k141_10_70 and k141_36_55 and k141_47_7 and k141_47_8) or (k141_10_70 and k141_33_41 and k141_36_55 and k141_47_7 and k141_47_8) or (k141_33_21 and k141_33_40 and k141_33_42 and k141_47_7 and k141_47_8) or (k141_33_21 and k141_36_55 and k141_47_7 and k141_47_8 and k141_9_22)

29. L-Cysteinylglycine (Cys-Gly) transport via ABC system (periplasm) (CGLYabcpp)
   ATP [cytosol] + Cys Gly [periplasm] + H2O [cytosol] -> ADP [cytosol] + Cys Gly [cytosol] + H+ [cytosol] + Phosphate [cytosol]
   Genes: (k141_42_69 and k141_44_72 and k141_44_73) or (k141_42_69 and k141_42_70 and k141_44_73 and k141_44_76) or (k141_42_69 and k141_44_72 and k141_44_73 and k141_44_74) or (k141_42_70 and k141_44_71 and k141_44_73 and k141_44_74) or (k141_42_69 and k141_42_70 and k141_44_73 and k141_44_74 and k141_44_76) or (k141_42_69 and k141_44_72 and k141_44_73 and k141_44_74 and k141_44_76)

30. Chitobiose transport via PEP:Pyr PTS (periplasm) (CHTBSptspp)
   N,N'-diacetylchitobiose [periplasm] + Phosphoenolpyruvate [cytosol] -> Diacetylchitobiose-6-phosphate [cytosol] + Pyruvate [cytosol]
   Genes: k141_47_8 or (k141_33_21 and k141_33_40 and k141_33_42 and k141_47_7 and k141_47_8)

31. CO2 transporter via diffusion (periplasm) (CO2tpp)
   CO2 [periplasm] <-> CO2 [cytosol]
   Genes: none (spontaneous)

32. Crotonobetaine transport via ABC system (periplasm) (CTBTabcpp)
   ATP [cytosol] + Crotonobetaine [periplasm] + H2O [cytosol] -> ADP [cytosol] + Crotonobetaine [cytosol] + H+ [cytosol] + Phosphate [cytosol]
   Genes: k141_16_121 and k141_16_122

33. Cronobetaine outward transport (H+ antiport) (CTBTt2rpp)
   Crotonobetaine [periplasm] + H+ [periplasm] <-> Crotonobetaine [cytosol] + H+ [cytosol]
   Genes: k141_16_242

34. Copper transport via ABC system (periplasm) (CUabcpp), EC 3.6.3.4
   ATP [cytosol] + Copper [periplasm] + H2O [cytosol] -> ADP [cytosol] + Copper [cytosol] + H+ [cytosol] + Phosphate [cytosol]
   Genes: k141_54_60 or (k141_6_41 and k141_6_42)

35. Cytidine transport in via proton symport (periplasm) (CYTDt2pp)
   Cytidine [periplasm] + H+ [periplasm] -> Cytidine [cytosol] + H+ [cytosol]
   Genes: k141_55_148

36. Deoxyadenosine transport in via proton symport (periplasm) (DADNt2pp)
   Deoxyadenosine [periplasm] + H+ [periplasm] -> Deoxyadenosine [cytosol] + H+ [cytosol]
   Genes: k141_55_148

37. D-alanine transport in via proton symport (periplasm) (DALAt2pp)
   D-Alanine [periplasm] + H+ [periplasm] -> D-Alanine [cytosol] + H+ [cytosol]
   Genes: k141_42_17 or k141_44_142

38. Deoxycytidine transport in via proton symport (periplasm) (DCYTt2pp)
   Deoxycytidine [periplasm] + H+ [periplasm] -> Deoxycytidine [cytosol] + H+ [cytosol]
   Genes: k141_55_148

39. D-serine transport in via proton symport (periplasm) (DSERt2pp)
   H+ [periplasm] + D-Serine [periplasm] -> H+ [cytosol] + D-Serine [cytosol]
   Genes: k141_42_17 or k141_44_142

40. Deoxyuridine transport in via proton symport (periplasm) (DURIt2pp)
   Deoxyuridine [periplasm] + H+ [periplasm] -> Deoxyuridine [cytosol] + H+ [cytosol]
   Genes: k141_55_148

41. Ethanolamine transport in via proton symport (ETHAt2pp)
   Ethanolamine [periplasm] + H+ [periplasm] -> Ethanolamine [cytosol] + H+ [cytosol]
   Genes: k141_44_120

42. Iron (III) transport via ABC system (GTP) (periplasm) (FE3Gabcpp)
   Iron (Fe3+) [periplasm] + GTP [cytosol] + H2O [cytosol] -> Iron (Fe3+) [cytosol] + GDP [cytosol] + H+ [cytosol] + Phosphate [cytosol]
   Genes: k141_16_118

43. Enterochelin transport2 via ABC system periplasm (FEENTER2tpp)
   ATP [cytosol] + Enterochelin [cytosol] + H2O [cytosol] -> ADP [cytosol] + Enterochelin [periplasm] + H+ [cytosol] + Phosphate [cytosol]
   Genes: k141_16_157 or k141_54_6

44. Fructose transport via PEP:Pyr PTS (f6p generating) (periplasm) (FRUpts2pp)
   D-Fructose [periplasm] + Phosphoenolpyruvate [cytosol] -> D-Fructose 6-phosphate [cytosol] + Pyruvate [cytosol]
   Genes: (k141_36_93 and k141_36_94 and k141_36_95 and k141_47_7) or (k141_36_93 and k141_36_94 and k141_36_95 and k141_47_7 and k141_47_8)

45. D-fructose transport via PEP:Pyr PTS (periplasm) (FRUptspp)
   D-Fructose [periplasm] + Phosphoenolpyruvate [cytosol] -> D-Fructose 1-phosphate [cytosol] + Pyruvate [cytosol]
   Genes: (k141_25_18 and k141_47_7) or (k141_25_18 and k141_47_8) or (k141_25_18 and k141_47_7 and k141_47_8)

46. Fumarate transport via diffusion in (periplasm) (FUMt1pp)
   Fumarate [periplasm] <-> Fumarate [cytosol]
   Genes: k141_36_103

47. Sn-glycerol-3-phosphocholine transport via ABC system (periplasm) (G3PCabcpp)
   ATP [cytosol] + Sn-Glycero-3-phosphocholine [periplasm] + H2O [cytosol] -> ADP [cytosol] + Sn-Glycero-3-phosphocholine [cytosol] + H+ [cytosol] + Phosphate [cytosol]
   Genes: (k141_44_125 and k141_44_52) or (k141_1_148 and k141_44_125 and k141_44_52) or (k141_44_125 and k141_44_127 and k141_44_52)

48. Sn-glycerol-3-phosphoethanolamine transport via ABC system (periplasm) (G3PEabcpp)
   ATP [cytosol] + Sn-Glycero-3-phosphoethanolamine [periplasm] + H2O [cytosol] -> ADP [cytosol] + Sn-Glycero-3-phosphoethanolamine [cytosol] + H+ [cytosol] + Phosphate [cytosol]
   Genes: (k141_44_125 and k141_44_52) or (k141_1_148 and k141_44_125 and k141_44_52) or (k141_44_125 and k141_44_127 and k141_44_52)

49. Sn-glycerol-3-phosphoglycerol transport via ABC system (periplasm) (G3PGabcpp)
   ATP [cytosol] + Glycerophosphoglycerol [periplasm] + H2O [cytosol] -> ADP [cytosol] + Glycerophosphoglycerol [cytosol] + H+ [cytosol] + Phosphate [cytosol]
   Genes: (k141_44_125 and k141_44_52) or (k141_1_148 and k141_44_125 and k141_44_52) or (k141_44_125 and k141_44_127 and k141_44_52)

50. Sn-glycerol-3-phosphoethanolamine transport via ABC system (periplasm) (G3PIabcpp)
   ATP [cytosol] + Sn-Glycero-3-phospho-1-inositol [periplasm] + H2O [cytosol] -> ADP [cytosol] + Sn-Glycero-3-phospho-1-inositol [cytosol] + H+ [cytosol] + Phosphate [cytosol]
   Genes: (k141_44_125 and k141_44_52) or (k141_1_148 and k141_44_125 and k141_44_52) or (k141_44_125 and k141_44_127 and k141_44_52)

51. Sn-glycerol-3-phosphoserine transport via ABC system (periplasm) (G3PSabcpp)
   ATP [cytosol] + Glycerophosphoserine [periplasm] + H2O [cytosol] -> ADP [cytosol] + Glycerophosphoserine [cytosol] + H+ [cytosol] + Phosphate [cytosol]
   Genes: (k141_44_125 and k141_44_52) or (k141_1_148 and k141_44_125 and k141_44_52) or (k141_44_125 and k141_44_127 and k141_44_52)

52. D-galactose transport via ABC system (periplasm) (GALabcpp), EC 3.6.3.17
   ATP [cytosol] + D-Galactose [periplasm] + H2O [cytosol] -> ADP [cytosol] + D-Galactose [cytosol] + H+ [cytosol] + Phosphate [cytosol]
   Genes: k141_42_135 or k141_42_136 or (k141_16_236 and k141_42_135) or (k141_36_30 and k141_42_135)

53. D-glucosamine transport via PEP:Pyr PTS (periplasm) (GAMptspp)
   D-Glucosamine [periplasm] + Phosphoenolpyruvate [cytosol] -> D-Glucosamine 6-phosphate [cytosol] + Pyruvate [cytosol]
   Genes: (k141_36_93 and k141_36_94 and k141_36_95 and k141_47_7) or (k141_36_93 and k141_36_94 and k141_36_95 and k141_47_7 and k141_47_8)

54. D-glucose transport via ABC system (periplasm) (GLCabcpp), EC 3.6.3.17
   ATP [cytosol] + D-Glucose [periplasm] + H2O [cytosol] -> ADP [cytosol] + D-Glucose [cytosol] + H+ [cytosol] + Phosphate [cytosol]
   Genes: k141_42_136 or (k141_1_149 and k141_44_52)

55. D-glucose transport via PEP:Pyr PTS (periplasm) (GLCptspp)
   D-Glucose [periplasm] + Phosphoenolpyruvate [cytosol] -> D-Glucose 6-phosphate [cytosol] + Pyruvate [cytosol]
   Genes: k141_47_7 or (k141_42_122 and k141_47_7) or (k141_47_7 and k141_47_8) or (k141_42_122 and k141_47_7 and k141_47_8) or (k141_47_7 and k141_47_8 and k141_54_211) or (k141_36_93 and k141_36_94 and k141_36_95 and k141_47_7) or (k141_36_93 and k141_36_94 and k141_36_95 and k141_47_7 and k141_47_8)

56. L-glutamine transport via ABC system (periplasm) (GLNabcpp), EC 3.6.3.21
   ATP [cytosol] + L-Glutamine [periplasm] + H2O [cytosol] -> ADP [cytosol] + L-Glutamine [cytosol] + H+ [cytosol] + Phosphate [cytosol]
   Genes: (k141_30_2 and k141_30_3) or (k141_30_2 and k141_30_3 and k141_42_15)

57. 4-aminobutyrate/glutamate antiport (periplasm) (GLUABUTt7pp)
   4-Aminobutanoate [cytosol] + L-Glutamate [periplasm] <-> 4-Aminobutanoate [periplasm] + L-Glutamate [cytosol]
   Genes: k141_22_21

58. L-glutamate transport via ABC system (periplasm) (GLUabcpp), EC 3.6.3.21
   ATP [cytosol] + L-Glutamate [periplasm] + H2O [cytosol] -> ADP [cytosol] + L-Glutamate [cytosol] + H+ [cytosol] + Phosphate [cytosol]
   Genes: (k141_30_2 and k141_35_32) or (k141_55_7 and k141_55_9) or (k141_55_10 and k141_55_7 and k141_55_9)

59. L-glutamate transport via proton symport, reversible (periplasm) (GLUt2rpp)
   L-Glutamate [periplasm] + H+ [periplasm] -> L-Glutamate [cytosol] + H+ [cytosol]
   Genes: k141_16_295 or k141_55_8

60. Na+/glutamate symport (periplasm) (GLUt4pp)
   L-Glutamate [periplasm] + Sodium [periplasm] -> L-Glutamate [cytosol] + Sodium [cytosol]
   Genes: k141_55_8

61. Sn-Glycerol 3-phosphate transport via ABC system (periplasm) (GLYC3Pabcpp), EC 3.6.3.20
   ATP [cytosol] + Glycerol 3-phosphate [periplasm] + H2O [cytosol] -> ADP [cytosol] + Glycerol 3-phosphate [cytosol] + H+ [cytosol] + Phosphate [cytosol]
   Genes: (k141_44_125 and k141_44_52) or (k141_1_148 and k141_44_125 and k141_44_52) or (k141_44_125 and k141_44_127 and k141_44_52)

62. Glycerol transport via channel (periplasm) (GLYCtpp)
   Glycerol [cytosol] <-> Glycerol [periplasm]
   Genes: k141_60_16 (can also be spontaneous)

63. Guanine transport in via proton symport (periplasm) (GUAt2pp)
   Guanine [periplasm] + H+ [periplasm] -> Guanine [cytosol] + H+ [cytosol]
   Genes: k141_33_67 or k141_61_27

64. Guanine transport via diffusion (periplasm) (GUAtpp)
   Guanine [periplasm] <-> Guanine [cytosol]
   Genes: k141_33_67 or k141_61_27

65. H2O transport via diffusion (periplasm) (H2Otpp)
   H2O [periplasm] <-> H2O [cytosol]
   Genes: none (spontaneous)

66. Mercury  Hg2  transport via diffusion  periplasm to cytoplasm (HG2tppi)
   Mercury charged 2 [periplasm] -> Mercury charged 2 [cytosol]

67. L-histidine transport via ABC system (periplasm) (HISabcpp), EC 3.6.3.21
   ATP [cytosol] + H2O [cytosol] + L-Histidine [periplasm] -> ADP [cytosol] + H+ [cytosol] + L-Histidine [cytosol] + Phosphate [cytosol]
   Genes: k141_42_16 or (k141_10_43 and k141_59_16) or (k141_30_2 and k141_35_32) or (k141_42_16 and k141_55_10)

68. L-histidine reversible transport via proton symport (periplasm) (HISt2rpp)
   H+ [periplasm] + L-Histidine [periplasm] -> H+ [cytosol] + L-Histidine [cytosol]
   Genes: k141_22_17 or k141_42_17 or k141_44_142

69. Hypoxanthine transport in via proton symport (periplasm) (HXANt2pp)
   H+ [periplasm] + Hypoxanthine [periplasm] -> H+ [cytosol] + Hypoxanthine [cytosol]
   Genes: k141_33_67

70. Hypoxanthine transport (periplasm) (HYXNtpp)
   Hypoxanthine [periplasm] <-> Hypoxanthine [cytosol]
   Genes: k141_33_67

71. Inosine transport in via proton symport (periplasm) (INSt2pp)
   H+ [periplasm] + Inosine [periplasm] -> H+ [cytosol] + Inosine [cytosol]
   Genes: k141_55_148

72. Lactose transport via proton aniport (periplasm) (LCTSt3ipp)
   H+ [periplasm] + Lactose [cytosol] -> H+ [cytosol] + Lactose [periplasm]
   Genes: k141_44_134

73. L-lysine transport via ABC system (periplasm) (LYSabcpp), EC 3.6.3.21
   ATP [cytosol] + H2O [cytosol] + L-Lysine [periplasm] -> ADP [cytosol] + H+ [cytosol] + L-Lysine [cytosol] + Phosphate [cytosol]
   Genes: k141_42_16 or (k141_30_2 and k141_30_3) or (k141_30_2 and k141_42_15) or (k141_42_15 and k141_55_8) or (k141_42_16 and k141_55_10) or (k141_35_32 and k141_42_15 and k141_44_82 and k141_44_83)

74. Maltohexaose transport via ABC system (periplasm) (MALTHXabcpp)
   ATP [cytosol] + H2O [cytosol] + Maltohexaose [periplasm] -> ADP [cytosol] + H+ [cytosol] + Maltohexaose [cytosol] + Phosphate [cytosol]
   Genes: k141_20_23 and k141_44_52 and k141_55_178

75. Maltose transport via ABC system (periplasm) (MALTabcpp), EC 3.6.3.19
   ATP [cytosol] + H2O [cytosol] + Maltose [periplasm] -> ADP [cytosol] + H+ [cytosol] + Maltose [cytosol] + Phosphate [cytosol]
   Genes: k141_20_23 and k141_44_52 and k141_55_178

76. Maltose transport via PEP:Pyr PTS (periplasm) (MALTptspp)
   Maltose [periplasm] + Phosphoenolpyruvate [cytosol] -> Maltose 6'-phosphate [cytosol] + Pyruvate [cytosol]
   Genes: k141_47_7 or (k141_47_7 and k141_47_8) or (k141_47_7 and k141_47_8 and k141_54_211)

77. Malate transport via proton symport (2 H) (periplasm) (MALt2_2pp)
   2 H+ [periplasm] + L-Malate [periplasm] -> 2 H+ [cytosol] + L-Malate [cytosol]
   Genes: k141_16_69

78. 2-O-alpha-mannosyl-D-glycerate transport via PEP:Pyr PTS (periplasm) (MANGLYCptspp)
   2(alpha-D-Mannosyl)-D-glycerate [periplasm] + Phosphoenolpyruvate [cytosol] -> 2(alpha-D-Mannosyl-6-phosphate)-D-glycerate [cytosol] + Pyruvate [cytosol]
   Genes: k141_16_22 and k141_47_7 and k141_47_8

79. D-mannose transport via PEP:Pyr PTS (periplasm) (MANptspp)
   D-Mannose [periplasm] + Phosphoenolpyruvate [cytosol] -> D-Mannose 6-phosphate [cytosol] + Pyruvate [cytosol]
   Genes: (k141_36_93 and k141_36_94 and k141_36_95 and k141_47_7) or (k141_36_93 and k141_36_94 and k141_36_95 and k141_47_7 and k141_47_8)

80. Manganese (Mn+2) transport in via proton symport (periplasm) (MNt2pp)
   H+ [periplasm] + Manganese [periplasm] -> H+ [cytosol] + Manganese [cytosol]
   Genes: k141_54_4 or (k141_44_139 and k141_44_140)

81. Phosphatidate transport via ABC system (n-C12:0, periplasm) (PA120abcpp)
   ATP [cytosol] + H2O [cytosol] + 1,2-didodecanoyl-sn-glycerol 3-phosphate [cytosol] -> ADP [cytosol] + H+ [cytosol] + 1,2-didodecanoyl-sn-glycerol 3-phosphate [periplasm] + Phosphate [cytosol]
   Genes: k141_16_157 or k141_44_45

82. Phosphatidate transport via ABC system (n-C14:0, periplasm) (PA140abcpp)
   ATP [cytosol] + H2O [cytosol] + 1,2-ditetradecanoyl-sn-glycerol 3-phosphate [cytosol] -> ADP [cytosol] + H+ [cytosol] + 1,2-ditetradecanoyl-sn-glycerol 3-phosphate [periplasm] + Phosphate [cytosol]
   Genes: k141_16_157

83. Phosphatidate transport via ABC system (n-C14:1, periplasm) (PA141abcpp)
   ATP [cytosol] + H2O [cytosol] + 1,2-ditetradec-7-enoyl-sn-glycerol 3-phosphate [cytosol] -> ADP [cytosol] + H+ [cytosol] + 1,2-ditetradec-7-enoyl-sn-glycerol 3-phosphate [periplasm] + Phosphate [cytosol]
   Genes: k141_16_157

84. Phosphatidate transport via ABC system (n-C16:0, periplasm) (PA160abcpp)
   ATP [cytosol] + H2O [cytosol] + 1,2-dihexadecanoyl-sn-glycerol 3-phosphate [cytosol] -> ADP [cytosol] + H+ [cytosol] + 1,2-dihexadecanoyl-sn-glycerol 3-phosphate [periplasm] + Phosphate [cytosol]
   Genes: k141_16_157 or k141_44_45